Pathway: Metabolic pathways - Streptomyces calvus (part 6 of 9)
KEGG pathway sast01100
Organism: Streptomyces calvus (Prokaryotes > Bacteria > Actinomycetota > Streptomyces)
Derived from the reference map by orthology, which does not show that the pathway is active here.

Further reactions
(6Z,9Z,12Z,15Z,18Z)-Tetracosapentaenoyl-CoA => (2E,6Z,9Z,12Z,15Z,18Z)-Tetracosahexaenoyl-CoA. (6Z,9Z,12Z,15Z,18Z)-Tetracosapentaenoyl-CoA + Oxygen <=> (2E,6Z,9Z,12Z,15Z,18Z)-Tetracosahexaenoyl-CoA + Hydrogen peroxide (R07950, EC 1.3.3.6). Catalysed by acyl-CoA oxidase: CD934_18120.
Glycine <=> 5-Aminolevulinate. Succinyl-CoA + Glycine <=> 5-Aminolevulinate + CoA + CO2 (R00830, EC 2.3.1.37). Catalysed by 5-aminolevulinate synthase: hemA (CD934_29265).
N-Acetyl-L-citrulline <=> L-Citrulline. N-Acetyl-L-citrulline + H2O <=> Acetate + L-Citrulline (R09107, EC 3.5.1.16). Catalysed by acetylornithine deacetylase: CD934_17495.
Anthraniloyl-CoA <=> 2-Methylquinolin-4-ol. Anthraniloyl-CoA + 2 Malonyl-CoA <=> 2-Methylquinolin-4-ol + 3 CO2 + 3 CoA (R12049, EC 2.3.1.-). Catalysed by acyl carrier protein: CD934_23280, CD934_24005, CD934_24030, CD934_28945.
Indoleglycerol phosphate <=> Indole. Indoleglycerol phosphate <=> Indole + D-Glyceraldehyde 3-phosphate (R02340, EC 4.2.1.20). Catalysed by tryptophan synthase alpha chain: CD934_25355; tryptophan synthase beta chain: trpB.
Acetate <=> Acetyl-CoA. ATP + Acetate + CoA <=> AMP + Diphosphate + Acetyl-CoA (R00235, EC 6.2.1.1). Catalysed by acetyl-CoA synthetase: CD934_05505, acs (CD934_16585).
L-Gulonate <=> L-Gulono-1,4-lactone. L-Gulono-1,4-lactone + H2O <=> L-Gulonate (R02933, EC 3.1.1.17). Catalysed by gluconolactonase: CD934_00460.
5,10-Methylenetetrahydrofolate <=> 5-Methyltetrahydrofolate. 5-Methyltetrahydrofolate + NAD+ <=> 5,10-Methylenetetrahydrofolate + NADH + H+ (R07168, EC 1.5.1.54). Catalysed by methylenetetrahydrofolate reductase (NADH): metF (CD934_24990).
2-Oxo-3-hydroxy-4-phosphobutanoate <=> O-Phospho-4-hydroxy-L-threonine. O-Phospho-4-hydroxy-L-threonine + 2-Oxoglutarate <=> 2-Oxo-3-hydroxy-4-phosphobutanoate + L-Glutamate (R05085, EC 2.6.1.52). Catalysed by phosphoserine aminotransferase: CD934_12990.
Pyridoxine phosphate <=> Pyridoxal phosphate. Pyridoxine phosphate + Oxygen <=> Hydrogen peroxide + Pyridoxal phosphate (R00278, EC 1.4.3.5). Catalysed by pyridoxamine 5'-phosphate oxidase: pdxH (CD934_12890), CD934_19020.
L-4-Hydroxyphenylglycine + L-Arginine + L-Serine <=> Nocardicin G. 5 ATP + 3 L-4-Hydroxyphenylglycine + L-Arginine + L-Serine + H2O <=> 5 AMP + 5 Diphosphate + Nocardicin G + L-4-Hydroxyphenylglycyl-L-arginine (R10880). Catalysed by MbtH protein: CD934_01215, CD934_09925, CD934_23880, CD934_30590.
D-Galactonate <=> 2-Dehydro-3-deoxy-D-galactonate. D-Galactonate <=> 2-Dehydro-3-deoxy-D-galactonate + H2O (R03033, EC 4.2.1.6). Catalysed by galactonate dehydratase: CD934_23220.
O-Phospho-L-serine <=> N-[(2S)-2-Amino-2-carboxyethyl]-L-glutamate. O-Phospho-L-serine + L-Glutamate <=> N-[(2S)-2-Amino-2-carboxyethyl]-L-glutamate + Orthophosphate (R11705, EC 2.5.1.140). Catalysed by N-(2-amino-2-carboxyethyl)-L-glutamate synthase: CD934_30575.
Thiamin monophosphate <=> Thiamine. Thiamin monophosphate + H2O <=> Thiamine + Orthophosphate (R02135, EC 3.1.3.100). Catalysed by ribosome biogenesis GTPase / thiamine phosphate phosphatase: rsgA (CD934_05700), rsgA (CD934_10825).
2-trans,6-trans-Farnesal <=> Farnesoic acid. 2-trans,6-trans-Farnesal + NAD+ + H2O <=> Farnesoic acid + NADH + H+ (R08146, EC 1.2.1.3). Catalysed by aldehyde dehydrogenase (NAD+): CD934_12175, CD934_16800, CD934_27150.
(S)-Malate <=> Glyoxylate. (S)-Malate + CoA <=> Acetyl-CoA + H2O + Glyoxylate (R00472, EC 2.3.3.9). Catalysed by malate synthase: CD934_05255.
Maleic acid <=> Fumarate (R01087, EC 5.2.1.1). Catalysed by maleate isomerase: CD934_21150.
L-Threonine <=> 2-Oxobutanoate. L-Threonine <=> 2-Oxobutanoate + Ammonia (R00996, EC 4.3.1.19). Catalysed by threonine dehydratase: CD934_02140, CD934_12020.
(Gal)1 (GlcNAc)2 (S)1 <=> (Gal)1 (GlcNAc)1 (S)1. G13074 + H2O <=> G01391 + N-Acetyl-D-glucosamine (R07809, EC 3.2.1.52). Catalysed by hexosaminidase: CD934_12435, CD934_20660, CD934_21315.
(Gal)1 (GlcNAc)2 (S)2 <=> (Gal)1 (GlcNAc)1 (S)1. G13073 + H2O <=> G01391 + N-Acetyl-D-glucosamine 6-sulfate (R07810, EC 3.2.1.52). Catalysed by hexosaminidase: CD934_12435, CD934_20660, CD934_21315.
N-Acetyl-D-mannosamine 6-phosphate <=> N-Acetylneuraminate 9-phosphate. N-Acetylneuraminate 9-phosphate + Orthophosphate <=> N-Acetyl-D-mannosamine 6-phosphate + Phosphoenolpyruvate + H2O (R04435, EC 2.5.1.56). Catalysed by N-acetylneuraminate synthase: CD934_06470, CD934_12310.
Very-long-chain acyl-CoA <=> Very-long-chain alpha-carboxyacyl-CoA. ATP + Very-long-chain acyl-CoA + HCO3- <=> ADP + Orthophosphate + Very-long-chain alpha-carboxyacyl-CoA (R13256, EC 6.4.1.-). Catalysed by acetyl-CoA/propionyl-CoA/long-chain acyl-CoA carboxylase, biotin carboxylase, biotin carboxyl carrier protein: CD934_12135; propionyl-CoA/long-chain acyl-CoA carboxylase carboxyl transferase subunit: CD934_12110; acyl-CoA carboxylase epsilon subunit: CD934_12115.
Trehalose monomycolate <=> Trehalose dimycolate. 2 Trehalose monomycolate <=> alpha,alpha-Trehalose + Trehalose dimycolate (R13277, EC 2.3.1.122). Catalysed by diacylglycerol O-acyltransferase / trehalose O-mycolyltransferase / mycolyltransferase Ag85: CD934_03975.
Trehalose monomycolate <=> mAGP. Trehalose monomycolate + AGP <=> alpha,alpha-Trehalose + mAGP (R13278, EC 2.3.1.-). Catalysed by diacylglycerol O-acyltransferase / trehalose O-mycolyltransferase / mycolyltransferase Ag85: CD934_03975.
Trehalose monomycolate + D-Glucose <=> Glucose monomycolate. Trehalose monomycolate + D-Glucose <=> alpha,alpha-Trehalose + Glucose monomycolate (R13280, EC 2.3.1.-). Catalysed by diacylglycerol O-acyltransferase / trehalose O-mycolyltransferase / mycolyltransferase Ag85: CD934_03975.
(2R)-O-Phospho-3-sulfolactate <=> (2R)-3-Sulfolactate. (2R)-O-Phospho-3-sulfolactate + H2O <=> (2R)-3-Sulfolactate + Orthophosphate (R05789, EC 3.1.3.71). Catalysed by 2-phosphosulfolactate phosphatase: CD934_16475.
(2R)-3-Sulfolactate <=> 3-Sulfopyruvate. (2R)-3-Sulfolactate + NAD+ <=> 3-Sulfopyruvate + NADH + H+ (R07136, EC 1.1.1.37). Catalysed by malate dehydrogenase: CD934_12590.
L-Arginine <=> L-Ornithine + Urea. L-Arginine + H2O <=> L-Ornithine + Urea (R00551, EC 3.5.3.1). Catalysed by arginase: CD934_04495.
Propanoyl-CoA <=> Propenoyl-CoA. Propanoyl-CoA + Oxygen <=> Propenoyl-CoA + Hydrogen peroxide (R12356, EC 1.3.3.6). Catalysed by acyl-CoA oxidase: CD934_18120.
3-Oxopropanoate <=> Acetyl-CoA. 3-Oxopropanoate + CoA + NAD+ <=> Acetyl-CoA + CO2 + NADH + H+ (R00705, EC 1.2.1.18, 1.2.1.27). Catalysed by malonate-semialdehyde dehydrogenase (acetylating) / methylmalonate-semialdehyde dehydrogenase: mmsA (CD934_00605), mmsA (CD934_21645).
3-Oxopropanoate <=> Acetyl-CoA. 3-Oxopropanoate + CoA + NADP+ <=> Acetyl-CoA + CO2 + NADPH + H+ (R00706, EC 1.2.1.18). Catalysed by malonate-semialdehyde dehydrogenase (acetylating) / methylmalonate-semialdehyde dehydrogenase: mmsA.
N-Acylsphingosine <=> Sphingosine. N-Acylsphingosine + H2O <=> Fatty acid + Sphingosine (R01494, EC 3.5.1.23). Catalysed by neutral ceramidase: CD934_06350.
(S)-DNPA <=> 6-Deoxydihydrokalafungin (R06695). Catalysed by enoyl reductase: CD934_11630.
Reduced FMN <=> FMN. Reduced FMN + NAD+ <=> FMN + NADH + H+ (R05705, EC 1.5.1.-). Catalysed by flavin reductase ActVB: CD934_07065.
5-Carboxymethyl-2-hydroxymuconate <=> 5-Carboxy-2-oxohept-3-enedioate (R04379, EC 5.3.3.10). Catalysed by 5-carboxymethyl-2-hydroxymuconate isomerase: CD934_24435.
(GalNAc)2 (GlcA)1 (S)1 <=> DWA-2. G13043 + H2O <=> DWA-2 + N-Acetylgalactosamine (R07824, EC 3.2.1.35). Catalysed by hyaluronoglucosaminidase: CD934_22015.
Acetoacetate <=> (R)-3-Hydroxybutanoate. (R)-3-Hydroxybutanoate + NAD+ <=> Acetoacetate + NADH + H+ (R01361, EC 1.1.1.30). Catalysed by 3-hydroxybutyrate dehydrogenase: CD934_30440.
3-Aminopropanal <=> beta-Alanine. 3-Aminopropanal + NAD+ + H2O <=> beta-Alanine + NADH + H+ (R00904, EC 1.2.1.3). Catalysed by aldehyde dehydrogenase (NAD+): CD934_12175, CD934_16800, CD934_27150.
8-Amino-7-(carboxyamino)nonanoate <=> Dethiobiotin. 8-Amino-7-(carboxyamino)nonanoate + ATP <=> Dethiobiotin + ADP + Orthophosphate (R12934, EC 6.3.3.3). Catalysed by dethiobiotin synthetase: CD934_29465.
UDP-N-acetyl-alpha-D-glucosamine <=> UDP-N-acetyl-2-amino-2-deoxy-D-glucuronate. UDP-N-acetyl-alpha-D-glucosamine + 2 NAD+ + H2O <=> UDP-N-acetyl-2-amino-2-deoxy-D-glucuronate + 2 NADH + 2 H+ (R00421, EC 1.1.1.136). Catalysed by UDP-N-acetyl-D-glucosamine dehydrogenase: CD934_18925.
Decaprenol phosphate + UDP-N-acetyl-D-glucosamine <=> GlcNAc-pyrophosphoryldecaprenol. UDP-N-acetyl-D-glucosamine + Decaprenol phosphate <=> UMP + GlcNAc-pyrophosphoryldecaprenol (R12075, EC 2.7.8.35). Catalysed by UDP-GlcNAc:undecaprenyl-phosphate/decaprenyl-phosphate GlcNAc-1-phosphate transferase: CD934_10275, CD934_16135.
1D-myo-Inositol 3-phosphate <=> myo-Inositol. 1D-myo-Inositol 3-phosphate + H2O <=> myo-Inositol + Orthophosphate (R01187, EC 3.1.3.25). Catalysed by myo-inositol-1(or 4)-monophosphatase: CD934_07815.
L-Tyrosine <=> 3,4-Dihydroxy-L-phenylalanine. L-Tyrosine + Oxygen <=> 3,4-Dihydroxy-L-phenylalanine + H2O (R00731, EC 1.14.18.1). Catalysed by tyrosinase: CD934_21775.
2-Oxo-2,3-dihydrofuran-5-acetate <=> 3-Oxoadipate. 2-Oxo-2,3-dihydrofuran-5-acetate + H2O <=> 3-Oxoadipate (R02991, EC 3.1.1.24). Catalysed by 3-oxoadipate enol-lactonase / 4-carboxymuconolactone decarboxylase: CD934_03575, pcaC (CD934_04920), CD934_30960.
1-Acyl-sn-glycerol 3-phosphate <=> Phosphatidate. Phosphatidate + CoA <=> 1-Acyl-sn-glycerol 3-phosphate + Acyl-CoA (R02241, EC 2.3.1.51). Catalysed by 1-acyl-sn-glycerol-3-phosphate acyltransferase: CD934_24895, CD934_26905, CD934_27895, CD934_29565.
1,2-Diacyl-sn-glycerol <=> Triacylglycerol. Triacylglycerol + CoA <=> 1,2-Diacyl-sn-glycerol + Acyl-CoA (R02251, EC 2.3.1.20). Catalysed by wax synthase / diacylglycerol O-acyltransferase: CD934_31270; diacylglycerol O-acyltransferase / trehalose O-mycolyltransferase / mycolyltransferase Ag85: CD934_03975.
cis-4-Hydroxy-D-proline <=> 1-Pyrroline-4-hydroxy-2-carboxylate. cis-4-Hydroxy-D-proline + Acceptor <=> 1-Pyrroline-4-hydroxy-2-carboxylate + Reduced acceptor (R11428, EC 1.5.99.-). Catalysed by D-hydroxyproline dehydrogenase subunit beta: CD934_03725; D-hydroxyproline dehydrogenase subunit alpha: CD934_03715.
1-Pyrroline-4-hydroxy-2-carboxylate <=> 2,5-Dioxopentanoate. 1-Pyrroline-4-hydroxy-2-carboxylate + H2O <=> 2,5-Dioxopentanoate + Ammonia (R02280, EC 3.5.4.22). Catalysed by 1-pyrroline-4-hydroxy-2-carboxylate deaminase: CD934_03710.
2,5-Dioxopentanoate <=> 2-Oxoglutarate. 2,5-Dioxopentanoate + NADP+ + H2O <=> 2-Oxoglutarate + NADPH + H+ (R00264, EC 1.2.1.3). Catalysed by aldehyde dehydrogenase (NAD+): CD934_12175, CD934_16800, CD934_27150.
Sedoheptulose 7-phosphate <=> D-glycero-alpha-D-manno-Heptose 7-phosphate (R09769, EC 5.3.1.28). Catalysed by D-sedoheptulose 7-phosphate isomerase: CD934_01775, CD934_05565.
delta-Carotene <=> alpha-Carotene (R06962, EC 5.5.1.19). Catalysed by lycopene beta-cyclase: CD934_01555.
Prephenate <=> 3-(4-Hydroxyphenyl)pyruvate. Prephenate + NAD+ <=> 3-(4-Hydroxyphenyl)pyruvate + CO2 + NADH + H+ (R01728, EC 1.3.1.12). Catalysed by prephenate dehydrogenase: CD934_26895.
Benzaldehyde <=> Benzoate. Benzaldehyde + NAD+ + H2O <=> Benzoate + NADH + H+ (R01419, EC 1.2.1.28). Catalysed by benzaldehyde dehydrogenase (NAD): CD934_31655.
Pectin <=> Pectate. Pectin + n H2O <=> n Methanol + Pectate (R02362, EC 3.1.1.11). Catalysed by pectinesterase: CD934_13875, CD934_26220.
L-Arogenate <=> L-Phenylalanine. L-Arogenate <=> L-Phenylalanine + H2O + CO2 (R00691, EC 4.2.1.51). Catalysed by prephenate dehydratase: CD934_14770.
N-Acetyl-D-mannosamine <=> N-Acetylneuraminate. N-Acetylneuraminate + Orthophosphate <=> N-Acetyl-D-mannosamine + Phosphoenolpyruvate + H2O (R01804, EC 2.5.1.56). Catalysed by N-acetylneuraminate synthase: CD934_06470, CD934_12310.
L-Glutamate 5-semialdehyde <=> L-Glutamate. L-Glutamate 5-semialdehyde + NADP+ + H2O <=> L-Glutamate + NADPH + H+ (R13148, EC 1.2.1.88). Catalysed by 1-pyrroline-5-carboxylate dehydrogenase: pruA (CD934_09415).
Betaine aldehyde <=> Betaine. Betaine aldehyde + NAD+ + H2O <=> Betaine + NADH + 2 H+ (R02565, EC 1.2.1.8). Catalysed by betaine-aldehyde dehydrogenase: CD934_08720, CD934_08750, CD934_12585.
Betaine aldehyde <=> Betaine. Betaine aldehyde + NADP+ + H2O <=> Betaine + NADPH + 2 H+ (R02566, EC 1.2.1.8). Catalysed by betaine-aldehyde dehydrogenase: CD934_08720, CD934_08750, CD934_12585.
Hexadecanoic acid <=> Palmitoyl-CoA. ATP + Hexadecanoic acid + CoA <=> AMP + Palmitoyl-CoA + Diphosphate (R01280, EC 6.2.1.3). Catalysed by long-chain-fatty-acid---CoA ligase: CD934_00560, CD934_01950, CD934_04260, CD934_17760, CD934_22510, CD934_24835, CD934_27220, CD934_29270.
Ubiquinone + NADH + H+ => Ubiquinol + NAD+. Ubiquinone + NADH + H+ + 4 H+ <=> Ubiquinol + NAD+ + 4 H+ (R11945, EC 7.1.1.2). Catalysed by NADH-quinone oxidoreductase subunit C: CD934_18290; NADH-quinone oxidoreductase subunit E: CD934_18060; NADH-quinone oxidoreductase subunit F: CD934_04235, CD934_18065; NADH-quinone oxidoreductase subunit G: CD934_18070; NADH-quinone oxidoreductase subunit H: CD934_18075, CD934_18295; NADH-quinone oxidoreductase subunit I: CD934_18080, CD934_18300; NADH-quinone oxidoreductase subunit J: CD934_18085, CD934_18305; NADH-quinone oxidoreductase subunit K: CD934_18090, CD934_18310; NADH-quinone oxidoreductase subunit L: CD934_18095, CD934_18315; NADH-quinone oxidoreductase subunit M: CD934_18100, CD934_18320; NADH-quinone oxidoreductase subunit N: CD934_18105, CD934_18325.
D-Ribose 5-phosphate <=> 5-Phospho-alpha-D-ribose 1-diphosphate. ATP + D-Ribose 5-phosphate <=> AMP + 5-Phospho-alpha-D-ribose 1-diphosphate (R01049, EC 2.7.6.1). Catalysed by ribose-phosphate pyrophosphokinase: CD934_19725.
D-Ribose 5-phosphate + D-Glyceraldehyde 3-phosphate + L-Glutamine <=> Pyridoxal phosphate. D-Ribose 5-phosphate + D-Glyceraldehyde 3-phosphate + L-Glutamine <=> Pyridoxal phosphate + L-Glutamate + 3 H2O + Orthophosphate (R10089, EC 4.3.3.6). Catalysed by pyridoxal 5'-phosphate synthase pdxS subunit: CD934_28155; pyridoxal 5'-phosphate synthase pdxT subunit: pdxT (CD934_28160).
2-Oxoadipate <=> Glutaryl-CoA. 2-Oxoadipate + CoA + NAD+ <=> Glutaryl-CoA + CO2 + NADH + H+ (R01933, EC 1.2.1.-). Catalysed by dihydrolipoyl dehydrogenase: lpdA.
3-Dehydroshikimate <=> 3,4-Dihydroxybenzoate. 3-Dehydroshikimate <=> 3,4-Dihydroxybenzoate + H2O (R01627, EC 4.2.1.118). Catalysed by 3-dehydroshikimate dehydratase: CD934_03830.
Malonyl-[acyl-carrier protein] + Hexadecanoyl-[acp] <=> 3-Oxostearoyl-[acp]. Hexadecanoyl-[acp] + Malonyl-[acyl-carrier protein] <=> 3-Oxostearoyl-[acp] + Acyl-carrier protein + CO2 (R07762, EC 2.3.1.179). Catalysed by 3-oxoacyl-[acyl-carrier-protein] synthase II: CD934_10410, fabF, CD934_23895, CD934_23900, CD934_24010, CD934_24020.
3-Oxostearoyl-[acp] <=> (3R)-3-Hydroxyoctadecanoyl-[acyl-carrier protein]. 3-Oxostearoyl-[acp] + NADPH + H+ <=> (3R)-3-Hydroxyoctadecanoyl-[acyl-carrier protein] + NADP+ (R07763, EC 1.1.1.100). Catalysed by 3-oxoacyl-[acyl-carrier protein] reductase: CD934_05070, CD934_05225, CD934_17750, fabG, CD934_26510, CD934_29065, CD934_29335, CD934_32965.
(3R)-3-Hydroxyoctadecanoyl-[acyl-carrier protein] <=> (2E)-Octadecenoyl-[acp]. (3R)-3-Hydroxyoctadecanoyl-[acyl-carrier protein] <=> (2E)-Octadecenoyl-[acp] + H2O (R07764, EC 2.3.1.-, 4.2.1.-). Catalysed by 3-hydroxyacyl-[acyl-carrier-protein] dehydratase: CD934_24035, CD934_24040.
Octanoic acid <=> [Lipoyl-carrier protein E2]-N6-octanoyl-L-lysine. ATP + Octanoic acid + Lipoyl-carrier protein E2 <=> [Lipoyl-carrier protein E2]-N6-octanoyl-L-lysine + AMP + Diphosphate (R12429, EC 6.3.1.20). Catalysed by lipoate---protein ligase: CD934_04805.
Retinol <=> Retinal. Retinol + NAD+ <=> Retinal + NADH + H+ (R02124, EC 1.1.1.1). Catalysed by S-(hydroxymethyl)glutathione dehydrogenase / alcohol dehydrogenase: CD934_27155; alcohol dehydrogenase, propanol-preferring: CD934_21630.
CoA <=> Acyl-carrier protein. CoA + Apo-[acyl-carrier protein] <=> Adenosine 3',5'-bisphosphate + Acyl-carrier protein (R01625, EC 2.7.8.7, 2.7.8.-). Catalysed by holo-[acyl-carrier protein] synthase: CD934_18760; enterobactin synthetase component D / holo-[acyl-carrier protein] synthase: CD934_03750; 4'-phosphopantetheinyl transferase: CD934_07200, CD934_09930.
Acyl-carrier protein <=> Pantetheine 4'-phosphate. Acyl-carrier protein + H2O <=> Pantetheine 4'-phosphate + Apo-[acyl-carrier protein] (R01623, EC 3.1.4.14). Catalysed by [acyl-carrier-protein] phosphodiesterase: CD934_03755.
Hexadecanoyl-[acp] <=> Hexadecenoyl-[acyl-carrier protein]. Hexadecanoyl-[acp] + 2 Reduced ferredoxin + Oxygen + 2 H+ <=> Hexadecenoyl-[acyl-carrier protein] + 2 Oxidized ferredoxin + 2 H2O (R08161, EC 1.14.19.2). Catalysed by acyl-[acyl-carrier protein] desaturase: CD934_03475.
Acetoacetyl-CoA <=> Acetoacetate. Succinyl-CoA + Acetoacetate <=> Succinate + Acetoacetyl-CoA (R00410, EC 2.8.3.5). Catalysed by 3-oxoacid CoA-transferase subunit A: CD934_03550; 3-oxoacid CoA-transferase subunit B: CD934_03555.
Acetoacetyl-CoA <=> Acetoacetate. ATP + Acetoacetate + CoA <=> AMP + Diphosphate + Acetoacetyl-CoA (R01357, EC 6.2.1.16). Catalysed by acetoacetyl-CoA synthetase: CD934_28775.
Acetoacetyl-CoA <=> (S)-3-Hydroxybutanoyl-CoA. (S)-3-Hydroxybutanoyl-CoA + NADP+ <=> Acetoacetyl-CoA + NADPH + H+ (R01976, EC 1.1.1.157). Catalysed by 3-hydroxybutyryl-CoA dehydrogenase: CD934_04570, CD934_10185, CD934_15375, CD934_27760.
(S)-3-Hydroxybutanoyl-CoA <=> (R)-3-Hydroxybutanoyl-CoA (R03276, EC 5.1.2.3). Catalysed by 3-hydroxyacyl-CoA dehydrogenase / enoyl-CoA hydratase / 3-hydroxybutyryl-CoA epimerase: CD934_03405.
Butanoyl-CoA <=> Crotonoyl-CoA. Butanoyl-CoA + NADP+ <=> Crotonoyl-CoA + NADPH + H+ (R09738, EC 1.3.1.86). Catalysed by crotonyl-CoA reductase: ccrA (CD934_04580).
3-Oxopropanoate <=> beta-Alanine. beta-Alanine + 2-Oxoglutarate <=> 3-Oxopropanoate + L-Glutamate (R00908, EC 2.6.1.19, 2.6.1.55). Catalysed by 4-aminobutyrate aminotransferase: CD934_04845; 4-aminobutyrate aminotransferase / (S)-3-amino-2-methylpropionate transaminase / 5-aminovalerate transaminase: gabT; taurine---2-oxoglutarate transaminase: CD934_16365.
Propanoyl-CoA <=> Propanoyl phosphate. Propanoyl-CoA + Orthophosphate <=> Propanoyl phosphate + CoA (R00921, EC 2.3.1.8). Catalysed by phosphate acetyltransferase: CD934_09990.
Methylmalonate <=> (R)-Methylmalonyl-CoA. Methylmalonate + CoA + ATP <=> (R)-Methylmalonyl-CoA + AMP + Diphosphate (R03383, EC 6.2.1.-). Catalysed by malonyl-CoA/methylmalonyl-CoA synthetase: CD934_22975.
Propanoyl-CoA <=> 2-Methylacetoacetyl-CoA. Propanoyl-CoA + Acetyl-CoA <=> CoA + 2-Methylacetoacetyl-CoA (R00927, EC 2.3.1.16). Catalysed by acetyl-CoA acyltransferase: CD934_06450, CD934_29160.
Propanoyl-CoA <=> Enzyme N6-(S-propyldihydrolipoyl)lysine. Propanoyl-CoA + Enzyme N6-(dihydrolipoyl)lysine <=> CoA + Enzyme N6-(S-propyldihydrolipoyl)lysine (R10998, EC 2.3.1.168). Catalysed by 2-oxoisovalerate dehydrogenase E2 component (dihydrolipoyl transacylase): CD934_15400, CD934_15465.
Fumarate <=> L-Aspartate. L-Aspartate <=> Fumarate + Ammonia (R00490, EC 4.3.1.1). Catalysed by aspartate ammonia-lyase: aspA (CD934_02655).
L-Glutamate <=> L-Glutamine. L-Glutamine + H2O <=> L-Glutamate + Ammonia (R00256, EC 3.5.1.2, 6.3.5.5). Catalysed by carbamoyl-phosphate synthase large subunit: carB; carbamoyl-phosphate synthase small subunit: CD934_28345; phosphoribosylformylglycinamidine synthase subunit PurQ / glutaminase: CD934_14350.
L-Glutamate <=> D-Glutamate (R00260, EC 5.1.1.3). Catalysed by glutamate racemase: CD934_30415.
2-Oxoglutarate <=> L-Glutamate. 2 L-Glutamate + NADP+ <=> L-Glutamine + 2-Oxoglutarate + NADPH + H+ (R00114, EC 1.4.1.13). Catalysed by glutamate synthase (NADPH) large chain: CD934_25405; glutamate synthase (NADPH) small chain: gltD.
L-Glutamate <=> (S)-1-Pyrroline-5-carboxylate. (S)-1-Pyrroline-5-carboxylate + NAD+ + 2 H2O <=> L-Glutamate + NADH + H+ (R00707, EC 1.2.1.88). Catalysed by 1-pyrroline-5-carboxylate dehydrogenase: pruA.
2-Oxoglutarate <=> L-Glutamate. L-Glutamate + NAD+ + H2O <=> 2-Oxoglutarate + Ammonia + NADH + H+ (R00243, EC 1.4.1.2). Catalysed by glutamate dehydrogenase: CD934_20405.
Glycine + 2-Oxoglutarate <=> Glyoxylate + L-Glutamate. Glycine + H2O + Oxygen <=> Glyoxylate + Ammonia + Hydrogen peroxide (R00366, EC 1.4.3.3). Catalysed by D-amino-acid oxidase: CD934_03375, CD934_22680.
Glyoxylate <=> 2-Hydroxy-3-oxopropanoate. 2 Glyoxylate <=> 2-Hydroxy-3-oxopropanoate + CO2 (R00013, EC 4.1.1.47). Catalysed by tartronate-semialdehyde synthase: gcl (CD934_05485).
(4R)-4-Hydroxy-2-oxoglutarate <=> L-erythro-4-Hydroxyglutamate. L-erythro-4-Hydroxyglutamate + 2-Oxoglutarate <=> (4R)-4-Hydroxy-2-oxoglutarate + L-Glutamate (R05052, EC 2.6.1.1). Catalysed by aspartate aminotransferase: CD934_18420.
L-erythro-4-Hydroxyglutamate <=> L-1-Pyrroline-3-hydroxy-5-carboxylate. L-1-Pyrroline-3-hydroxy-5-carboxylate + NAD+ + 2 H2O <=> L-erythro-4-Hydroxyglutamate + NADH + H+ (R04444, EC 1.2.1.88). Catalysed by 1-pyrroline-5-carboxylate dehydrogenase: pruA.
L-erythro-4-Hydroxyglutamate <=> L-1-Pyrroline-3-hydroxy-5-carboxylate. L-1-Pyrroline-3-hydroxy-5-carboxylate + NADP+ + 2 H2O <=> L-erythro-4-Hydroxyglutamate + NADPH + H+ (R04445, EC 1.2.1.88). Catalysed by 1-pyrroline-5-carboxylate dehydrogenase: pruA.
L-erythro-4-Hydroxyglutamate <=> L-4-Hydroxyglutamate semialdehyde. L-erythro-4-Hydroxyglutamate + NADH + H+ <=> L-4-Hydroxyglutamate semialdehyde + NAD+ + H2O (R05051, EC 1.2.1.88). Catalysed by 1-pyrroline-5-carboxylate dehydrogenase: pruA.
Glyoxylate <=> Glycolate. Glycolate + Acceptor <=> Glyoxylate + Reduced acceptor (R00476, EC 1.1.99.14). Catalysed by glycolate dehydrogenase FAD-linked subunit: CD934_20750.
Hydroxypyruvate <=> 2-Hydroxy-3-oxopropanoate (R01394, EC 5.3.1.22). Catalysed by hydroxypyruvate isomerase: CD934_05460.
Glycine <=> L-2-Amino-3-oxobutanoic acid. Acetyl-CoA + Glycine <=> CoA + L-2-Amino-3-oxobutanoic acid (R00371, EC 2.3.1.29). Catalysed by glycine C-acetyltransferase: CD934_03150.
Glycine <=> L-Threonine. L-Threonine <=> Glycine + Acetaldehyde (R00751, EC 4.1.2.48). Catalysed by threonine aldolase: CD934_30085.
L-Threonine <=> L-2-Amino-3-oxobutanoic acid. L-Threonine + NAD+ <=> L-2-Amino-3-oxobutanoic acid + NADH + H+ (R01465, EC 1.1.1.103). Catalysed by threonine 3-dehydrogenase: CD934_03155.
(S)-Lactate <=> Acetate. (S)-Lactate + Oxygen <=> Acetate + CO2 + H2O (R00319, EC 1.13.12.4). Catalysed by lactate 2-monooxygenase: CD934_32020.
Acetate <=> Acetyl adenylate. ATP + Acetate <=> Diphosphate + Acetyl adenylate (R00316, EC 6.2.1.1). Catalysed by acetyl-CoA synthetase: CD934_05505, acs.
Acetyl adenylate <=> Acetyl-CoA. Acetyl adenylate + CoA <=> AMP + Acetyl-CoA (R00236, EC 6.2.1.1). Catalysed by acetyl-CoA synthetase: CD934_05505, acs.
Acetaldehyde <=> Acetate. Acetaldehyde + NAD+ + H2O <=> Acetate + NADH + H+ (R00710, EC 1.2.1.3). Catalysed by aldehyde dehydrogenase (NAD+): CD934_12175, CD934_16800, CD934_27150.
Acetaldehyde <=> Acetate. Acetaldehyde + NADP+ + H2O <=> Acetate + NADPH + H+ (R00711, EC 1.2.1.-). Catalysed by aldehyde dehydrogenase: CD934_22940.
Acetyl phosphate <=> Acetate. Acetyl phosphate + H2O <=> Acetate + Orthophosphate (R00317, EC 3.6.1.7). Catalysed by acylphosphatase: CD934_09100.
Pyruvate <=> L-Cysteine. L-Cysteine + H2O <=> Hydrogen sulfide + Pyruvate + Ammonia (R00782, EC 4.4.1.1, 4.4.1.13, 4.4.1.28). Catalysed by cystathionine gamma-lyase: CD934_14920; cysteine-S-conjugate beta-lyase: CD934_32165; L-cysteine desulfidase: CD934_30365.
L-Cystine <=> Thiocysteine. L-Cystine + H2O <=> Pyruvate + Ammonia + Thiocysteine (R02408, EC 4.4.1.1, 4.4.1.13). Catalysed by cystathionine gamma-lyase: CD934_14920; cysteine-S-conjugate beta-lyase: CD934_32165.
L-Cysteate <=> 3-Sulfopyruvate. L-Cysteate + 2-Oxoglutarate <=> 3-Sulfopyruvate + L-Glutamate (R02433, EC 2.6.1.1). Catalysed by aspartate aminotransferase: CD934_18420.
Pyruvate <=> Mercaptopyruvate. Mercaptopyruvate + Thioredoxin <=> Hydrogen sulfide + Pyruvate + Thioredoxin disulfide (R03105, EC 2.8.1.2). Catalysed by thiosulfate/3-mercaptopyruvate sulfurtransferase: CD934_07840, CD934_13825.
Pyruvate <=> Acetate. Pyruvate + Ubiquinone + H2O <=> Acetate + Ubiquinol + CO2 (R03145, EC 1.2.5.1). Catalysed by pyruvate dehydrogenase (quinone): CD934_05675.
3-Sulfinylpyruvate <=> 3-Sulfino-L-alanine. 3-Sulfino-L-alanine + 2-Oxoglutarate <=> 3-Sulfinylpyruvate + L-Glutamate (R02619, EC 2.6.1.1). Catalysed by aspartate aminotransferase: CD934_18420.
L-Cysteine + [Enzyme]-cysteine <=> [Enzyme]-S-sulfanylcysteine. [Enzyme]-cysteine + L-Cysteine <=> [Enzyme]-S-sulfanylcysteine + L-Alanine (R07460, EC 2.8.1.7). Catalysed by cysteine desulfurase: CD934_09645, CD934_24705.
Taurine <=> Sulfoacetaldehyde. Taurine + 2-Oxoglutarate <=> Sulfoacetaldehyde + L-Glutamate (R01684, EC 2.6.1.55). Catalysed by taurine---2-oxoglutarate transaminase: CD934_16365.
Mercaptopyruvate <=> L-Cysteine. L-Cysteine + 2-Oxoglutarate <=> Mercaptopyruvate + Glutamate (R00896, EC 2.6.1.1). Catalysed by aspartate aminotransferase: CD934_18420.
Phosphoenolpyruvate <=> Pyruvate. Nucleoside triphosphate + Pyruvate <=> NDP + Phosphoenolpyruvate (R02320, EC 2.7.1.40). Catalysed by pyruvate kinase: pyk.
Phosphoenolpyruvate <=> Enolpyruvoyl-2-diphospho-5'-guanosine. Phosphoenolpyruvate + GTP <=> Enolpyruvoyl-2-diphospho-5'-guanosine + Diphosphate (R12646, EC 2.7.7.105). Catalysed by 2-phospho-L-lactate/phosphoenolpyruvate guanylyltransferase: cofC.
Enolpyruvoyl-2-diphospho-5'-guanosine <=> Dehydro coenzyme F420-0. Enolpyruvoyl-2-diphospho-5'-guanosine + 7,8-Didemethyl-8-hydroxy-5-deazariboflavin <=> GMP + Dehydro coenzyme F420-0 (R12648, EC 2.7.8.28). Catalysed by LPPG:FO 2-phospho-L-lactate transferase: CD934_20165.
Dehydro coenzyme F420-0 <=> Coenzyme F420-0. Coenzyme F420-0 + FMN <=> Dehydro coenzyme F420-0 + Reduced FMN (R12720, EC 1.3.8.17). Catalysed by dehydro coenzyme F420 reductase / coenzyme F420-0:L-glutamate ligase / coenzyme F420-1:gamma-L-glutamate ligase: CD934_20160.
Oxaloacetate <=> L-Aspartate. L-Aspartate + H2O + Oxygen <=> Oxaloacetate + Ammonia + Hydrogen peroxide (R00357, EC 1.4.3.16). Catalysed by L-aspartate oxidase: CD934_16990.
2-Oxoglutarate <=> Succinyl-CoA. 2-Oxoglutarate + CoA + NAD+ <=> Succinyl-CoA + CO2 + NADH + H+ (R08549, EC 1.2.1.105). Catalysed by dihydrolipoyl dehydrogenase: lpdA; multifunctional 2-oxoglutarate metabolism enzyme: CD934_10545.
D-Glutamate <=> D-Glutamine. D-Glutamine + H2O <=> D-Glutamate + Ammonia (R01579, EC 3.5.1.2). Catalysed by phosphoribosylformylglycinamidine synthase subunit PurQ / glutaminase: CD934_14350.
(3S)-Citramalyl-CoA <=> (S)-2-Methylmalate. Succinyl-CoA + (S)-2-Methylmalate <=> Succinate + (3S)-Citramalyl-CoA (R03154, EC 2.8.3.22). Catalysed by itaconate CoA-transferase: CD934_31600.
trans,trans-Farnesyl diphosphate <=> (1E,4S,5E,7R)-Germacra-1(10),5-dien-11-ol. trans,trans-Farnesyl diphosphate + H2O <=> (1E,4S,5E,7R)-Germacra-1(10),5-dien-11-ol + Diphosphate (R07647, EC 4.2.3.22). Catalysed by germacradienol/geosmin synthase: CD934_06110.
5'-Methylthioadenosine <=> 5'-S-Methyl-5'-thioinosine. 5'-Methylthioadenosine + H2O <=> 5'-S-Methyl-5'-thioinosine + Ammonia (R09660, EC 3.5.4.31). Catalysed by 5-methylthioadenosine/S-adenosylhomocysteine deaminase: CD934_25675.
Succinate semialdehyde <=> 2,4-Dihydroxyhept-2-enedioate. Succinate semialdehyde + Pyruvate <=> 2,4-Dihydroxyhept-2-enedioate (R01647, EC 4.1.2.52). Catalysed by 4-hydroxy-2-oxoheptanedioate aldolase: CD934_07025.
2-Methylpropanoyl-CoA <=> 2-Methylprop-2-enoyl-CoA. 2-Methylpropanoyl-CoA + Acceptor <=> 2-Methylprop-2-enoyl-CoA + Reduced acceptor (R02661, EC 1.3.8.5, 1.3.8.7). Catalysed by acyl-CoA dehydrogenase: CD934_27240; short-chain 2-methylacyl-CoA dehydrogenase: CD934_21350.
2-Methylprop-2-enoyl-CoA <=> (S)-3-Hydroxyisobutyryl-CoA. 2-Methylprop-2-enoyl-CoA + H2O <=> (S)-3-Hydroxyisobutyryl-CoA (R04224, EC 4.2.1.17). Catalysed by enoyl-CoA hydratase: CD934_09765; 3-hydroxyacyl-CoA dehydrogenase / enoyl-CoA hydratase / 3-hydroxybutyryl-CoA epimerase: CD934_03405.
(S)-3-Hydroxyisobutyrate <=> (S)-Methylmalonate semialdehyde. (S)-3-Hydroxyisobutyrate + NAD+ <=> (S)-Methylmalonate semialdehyde + NADH + H+ (R05066, EC 1.1.1.31). Catalysed by 3-hydroxyisobutyrate dehydrogenase: CD934_30320.
(S)-Methylmalonate semialdehyde <=> Propanoyl-CoA. (S)-Methylmalonate semialdehyde + CoA + NAD+ <=> Propanoyl-CoA + CO2 + NADH + H+ (R00935, EC 1.2.1.27). Catalysed by malonate-semialdehyde dehydrogenase (acetylating) / methylmalonate-semialdehyde dehydrogenase: mmsA.
(S)-Methylmalonate semialdehyde <=> Methylmalonate. (S)-Methylmalonate semialdehyde + NAD+ + H2O <=> Methylmalonate + NADH + H+ (R03869, EC 1.2.1.3). Catalysed by aldehyde dehydrogenase (NAD+): CD934_12175, CD934_16800, CD934_27150.
